SRR9205896.asm1 (Gibbons-Lab/2021_microbiome_course_data): Folate biosynthesis
Organism: an organism or community that the file does not name
6 reactions and 4 genes.
The model file names no subsystems; reactions are grouped by the subsystem or pathway that their identifiers have in BiGG, VMH, KEGG or MetaCyc, so a group may be only a fragment of its pathway.

1. DACL
   4-aminobenzoate-glutamate + H2O + H+ ⇌ 4-Aminobenzoate + D-Glutamate  (cytosol)

2. Dihydropteroate synthase
   2 Amino 4 hydroxy 6 hydroxymethyl 7 8 dihydropteridine + 4-Aminobenzoate → Dihydropteroate + H2O  (cytosol)
   Genes: k141_103_143

3. Dihydrofolate:NAD+ oxidoreductase, EC 1.5.1.3
   Folate + H+ + Nicotinamide adenine dinucleotide - reduced → 7,8-Dihydrofolate + Nicotinamide adenine dinucleotide  (cytosol)
   Genes: k141_144_213

4. Dihydroneopterin aldolase
   Dihydroneopterin → 2 Amino 4 hydroxy 6 hydroxymethyl 7 8 dihydropteridine + Glycolaldehyde  (cytosol)
   Genes: k141_112_12 or k141_54_42

5. 5,6,7,8-Tetrahydrofolate:NAD+ oxidoreductase, EC 1.5.1.3
   Folate + 2 H+ + 2 Nicotinamide adenine dinucleotide - reduced → 2 Nicotinamide adenine dinucleotide + 5,6,7,8-Tetrahydrofolate  (cytosol)
   Genes: k141_144_213

6. 5,6,7,8-Tetrahydrofolate:NADP+ oxidoreductase, EC 1.5.1.3
   Folate + 2 H+ + 2 Nicotinamide adenine dinucleotide phosphate - reduced → 2 Nicotinamide adenine dinucleotide phosphate + 5,6,7,8-Tetrahydrofolate  (cytosol)
   Genes: k141_144_213

Genes: k141_144_213, k141_112_12, k141_54_42, k141_103_143